29385.324 (emmamglass/PATHGENN): Glutathione metabolism
Organism: Staphylococcus saprophyticus
8 reactions and 9 genes.
The model file names no subsystems; reactions are grouped by the subsystem or pathway that their identifiers have in BiGG, VMH, KEGG or MetaCyc, so a group may be only a fragment of its pathway.
The model names genes by KEGG entries, such as ssp:SSP0352. These are probably homologs, not this organism's own genes.

1. (5-Glutamyl)-peptide:amino-acid 5-glutamyltransferase, EC 2.3.2.2
   R-S-Glutathione + H2O ⇌ R-S-Cysteinylglycine + L-Glutamate  (cytosol)
   Genes: ssp:SSP0352 or aaz:ADJ80_06640

2. Glutathione Gamma-Glutamylaminopeptidase, EC 2.3.2.2, 3.4.19.13
   H2O + GSH ⇌ L-Glutamate + Cys-Gly  (cytosol)
   Genes: ssp:SSP0352 or aaz:ADJ80_06640

3. Glutathione:L-Amino-Acid 5-Glutamyltransferase, EC 2.3.2.2
   L-Amino acid + GSH ⇌ (5-L-Glutamyl)-L-amino acid + Cys-Gly  (cytosol)
   Genes: ssp:SSP0352 or aaz:ADJ80_06640

4. L-cysteinylglycine dipeptidase, EC 3.4.11.1, 3.4.11.2, 3.4.11.23
   H2O + Cys-Gly ⇌ Glycine + L-Cysteine  (cytosol)
   Genes: ssp:SSP1833 or roc:HF520_11365

5. Cytosol Aminopeptidase, EC 3.4.11.1, 3.4.11.2, 3.4.11.23
   H2O + R-S-Cysteinylglycine ⇌ R-S-Alanine + Glycine  (cytosol)
   Genes: ssp:SSP1833 or roc:HF520_11365

6. Isocitrate Dehydrogenase (Nadp+), EC 1.1.1.42
   NADP + Isocitrate → NADPH + CO2 + 2-Oxoglutarate  (cytosol)
   Genes: ssp:SSP1072

7. GLUTATHIONE PEROXIDASE 6, EC 1.11.1.9
   H2O2 + 2 GSH → 2 H2O + Oxidized glutathione  (cytosol)
   Genes: ssp:SSP1455

8. Glutathione Reductase (Nadph), EC 1.6.4.2, 1.8.1.7
   NADPH + H+ + Oxidized glutathione ⇌ NADP + 2 GSH  (cytosol)
   Genes: cer:RGRSB_0912 or llm:llmg_2331 or suw:SATW20_00550

Genes: ssp:SSP1455, cer:RGRSB_0912, llm:llmg_2331, suw:SATW20_00550, ssp:SSP0352, aaz:ADJ80_06640, ssp:SSP1072, ssp:SSP1833, roc:HF520_11365